One subsystem of Lactobacillus acetotolerans strain UBA4946 (Tjmoutinho/Lactobacillus), a genome-scale metabolic model of Lactobacillus acetotolerans: 4 reactions and 2 genes.
The model file names no subsystems; reactions are grouped by the subsystem or pathway that their identifiers have in BiGG, VMH, KEGG or MetaCyc, so a group may be only a fragment of its pathway.

- Palmitoyl-CoA + Retinol ⇌ CoA + Retinol palmitate in the cytosol. Palmitoyl-CoA:retinol O-acyltransferase (EC 2.3.1.76), encoded by 1600_._15_._peg_._477.
- Retinol + Acyl-CoA ⇌ CoA + H+ + Retinyl ester in the cytosol. Acyl-CoA:retinol O-acyltransferase (EC 2.3.1.76), encoded by 1600_._15_._peg_._477.
- NAD + Retinol ⇌ NADH + H+ + Retinal in the cytosol. Retinol:NAD+ oxidoreductase (EC 1.1.1.1, 1.1.1.105), encoded by 1600_._15_._peg_._763.
- Palmitoyl-CoA + 11-cis-Retinol ⇌ CoA + 11-cis-Retinyl palmitate in the cytosol. Palmitoyl-CoA:retinol O-acyltransferase (EC 2.3.1.76), encoded by 1600_._15_._peg_._477.

Genes: 1600_._15_._peg_._477, 1600_._15_._peg_._763

Subsystem: Retinol metabolism